One subsystem of Path2Models BMID000000140793, a genome-scale metabolic model of Methylibium petroleiphilum (strain PM1): 2 reactions and 3 genes.
The model assigns no subsystems; reactions are grouped by the KEGG pathway of their KEGG reaction, so a group may be only a fragment of its pathway. Arrows are two-way because the pipeline did not curate directions.

- 2 H(+) + flavin mononucleotide + NADPH <-> FMNH2 + NADP(+) in the intracellular. FMNH2:NADP+ oxidoreductase (EC 1.5.1.-, 1.5.1.29, 1.5.1.38, 1.5.1.39), encoded by Mpe_A2148 or MetaCyc_GHBE_2922_MONOMER or MetaCyc_GHBE_2174_MONOMER. KEGG R05706.
- 2 H(+) + NADH(2-) + flavin mononucleotide <-> FMNH2 + NAD(+) in the intracellular. FMNH2:NAD+ oxidoreductase (EC 1.5.1.-, 1.5.1.29, 1.5.1.39, 1.5.1.41, 1.5.1.42), encoded by Mpe_A2148. KEGG R05705.

Subsystem: Butirosin and neomycin biosynthesis